Purine metabolism in Anaerotruncus sp. CAG:528
Subsystem of 1262700.0 (lanl/friendlyNets), a genome-scale metabolic model of Anaerotruncus sp. CAG:528. It holds 53 reactions and 30 genes.
The model file names no subsystems; reactions are grouped by the subsystem or pathway that their identifiers have in BiGG, VMH, KEGG or MetaCyc, so a group may be only a fragment of its pathway.

reaction | equation | compartment | EC | gene rule | PMID
rxn01358_c0: inosine:phosphate alpha-D-ribosyltransferase | Phosphate + Inosine ⇌ Ribose 1-phosphate + HYXN | cytosol | 2.4.2.1, 2.4.2.15 | CDA12249.1 | -
rxn00836_c0: IMP:diphosphate phospho-D-ribosyltransferase | PRPP + HYXN → IMP + PPi + H+ | cytosol | 2.4.2.8 | CDA12399.1 | -
rxn00838_c0: IMP:L-aspartate ligase (GDP-forming) | GTP + L-Aspartate + IMP → Phosphate + GDP + 2 H+ + Adenylosuccinate | cytosol | 6.3.4.4 | CDA12472.1 | -
rxn00800_c0: N6-(1,2-dicarboxyethyl)AMP AMP-lyase (fumarate-forming) | Adenylosuccinate ⇌ Fumarate + AMP | cytosol | 4.3.2.2 | CDA13186.1 or CDA13186.1 | -
rxn03136_c0: 1-(5'-Phosphoribosyl)-5-amino-4-(N-succinocarboxamide)-imidazole AMP-lyase | SAICAR ⇌ H+ + Fumarate + AICAR | cytosol | 4.3.2.2 | CDA13186.1 | -
rxn03039_c0: 1-(5'-Phosphoribosyl)-5-amino-4-imidazolecarboxamide:pyrophosphate phosphoribosyltransferase | AICAR + PPi + H+ ⇌ 5-Amino-4-imidazolecarboxyamide + PRPP | cytosol | 2.4.2.7 | CDA12444.1 | -
rxn00139_c0: AMP:diphosphate phospho-D-ribosyltransferase | Adenine + PRPP → PPi + AMP + H+ | cytosol | 2.4.2.7, 2.4.2.8 | CDA12444.1 | -
rxn00790_c0: 5-phosphoribosylamine:diphosphate phospho-alpha-D-ribosyltransferase (glutamate-amidating) | H2O + L-Glutamine + PRPP → 5-Phosphoribosylamine + PPi + L-Glutamate + H+ | cytosol | 2.4.2.14 | CDA12954.1 or CDA12953.1 | -
rxn02895_c0: 5-Phospho-D-ribosylamine:glycine ligase (ADP-forming) | ATP + Glycine + 5-Phosphoribosylamine → ADP + Phosphate + H+ + GAR | cytosol | 6.3.4.13 | CDA12154.1 | -
rxn03004_c0: 10-Formyltetrahydrofolate:5'-phosphoribosylglycinamide formyltransferase | 10-Formyltetrahydrofolate + GAR ⇌ H+ + Tetrahydrofolate + N-Formyl-GAR | cytosol | 2.1.2.2 | CDA12152.1 | -
rxn03137_c0: 10-Formyltetrahydrofolate:5'-phosphoribosyl-5-amino-4-imidazolecarboxamide formyltransferase | 10-Formyltetrahydrofolate + AICAR ⇌ Tetrahydrofolate + FAICAR | cytosol | 2.1.2.3 | CDA11892.1 | -
rxn00832_c0: IMP 1,2-hydrolase (decyclizing) | H2O + IMP ⇌ FAICAR | cytosol | 2.1.2.3, 3.5.4.10 | CDA12153.1 | -
rxn03084_c0: 5'-Phosphoribosylformylglycinamide:L-glutamine amido-ligase (ADP-forming) | H2O + ATP + L-Glutamine + N-Formyl-GAR → ADP + Phosphate + L-Glutamate + H+ + 5'-Phosphoribosylformylglycinamidine | cytosol | 6.3.5.3 | CDA13363.1 and CDA13363.1 | -
rxn02937_c0: 2-(Formamido)-N1-(5-phosphoribosyl)acetamidine cyclo-ligase (ADP-forming) | 5'-Phosphoribosylformylglycinamidine + ATP → AIR + ADP + Phosphate + H+ | cytosol | 6.3.3.1 | CDA12151.1 | -
rxn00915_c0: GMP:diphosphate 5-phospho-alpha-D-ribosyltransferase | PRPP + Guanine → PPi + H+ + GMP | cytosol | 2.4.2.22, 2.4.2.7, 2.4.2.8 | CDA12399.1 | -
rxn00239_c0: ATP:GMP phosphotransferase | ATP + H+ + GMP ⇌ ADP + GDP | cytosol | 2.7.4.8 | CDA12540.1 | -
rxn01544_c0: XMP:pyrophosphate phosphoribosyltransferase | XAN + PRPP → PPi + H+ + XMP | cytosol | 2.4.2.22, 2.4.2.8 | CDA12394.1 | -
rxn00917_c0: Xanthosine-5'-phosphate:L-glutamine amido-ligase (AMP-forming) | H2O + ATP + L-Glutamine + XMP → GMP + PPi + AMP + L-Glutamate + 3 H+ | cytosol | 6.3.5.2 | CDA12471.1 or CDA12471.1 | -
rxn00834_c0: IMP:NAD+ oxidoreductase | H2O + NAD + IMP ⇌ NADH + H+ + XMP | cytosol | 1.1.1.205 | CDA13411.1 | -
rxn01985_c0: Deoxyinosine:orthophosphate ribosyltransferase | Deoxyinosine + Phosphate ⇌ HYXN + deoxyribose-1-phosphate | cytosol | 2.4.2.1, 2.4.2.4 | CDA12249.1 | -
rxn01859_c0: Deoxyadenosine:orthophosphate ribosyltransferase | Deoxyadenosine + Phosphate ⇌ deoxyribose-1-phosphate + Adenine | cytosol | 2.4.2.1 | CDA12249.1 | -
rxn01138_c0: Adenosine:phosphate alpha-D-ribosyltransferase | Adenosine + Phosphate ⇌ Adenine + Ribose 1-phosphate | cytosol | 2.4.2.1 | CDA12249.1 | -
rxn01548_c0: guanosine:phosphate alpha-D-ribosyltransferase | Guanosine + Phosphate ⇌ Guanine + Ribose 1-phosphate | cytosol | 2.4.2.1, 2.4.2.15 | CDA12249.1 | -
rxn01446_c0: Deoxyguanosine:orthophosphate ribosyltransferase | Phosphate + Deoxyguanosine ⇌ Guanine + deoxyribose-1-phosphate | cytosol | 2.4.2.1, 2.4.2.4 | CDA12249.1 | -
rxn01649_c0: Xanthosine:orthophosphate ribosyltransferase | Xanthosine + Phosphate ⇌ XAN + Ribose 1-phosphate | cytosol | 2.4.2.-, 2.4.2.1 | CDA12249.1 | -
rxn01962_c0: XTP pyrophosphohydrolase | XTP + H2O → XMP + PPi + 2 H+ | cytosol | 3.6.1.-, 3.6.1.19, 3.6.1.66 | CDA11939.1 | -
rxn00242_c0: guanosine-3',5'-bis(diphosphate) 3'-diphosphohydrolase | Guanosine 3',5'-bis(diphosphate) + H2O → GDP + PPi | cytosol | 3.1.7.2 | CDA12321.1 | -
rxn00514_c0: Inosine 5'-triphosphate pyrophosphohydrolase | ITP + H2O → PPi + 2 H+ + IMP | cytosol | 3.6.1.-, 3.6.1.19, 3.6.1.8 | CDA11939.1 | -
rxn00097_c0: ATP:AMP phosphotransferase | ATP + AMP + H+ ⇌ 2 ADP | cytosol | 2.7.4.3 | CDA12060.1 | -
rxn05234_c0: 2'-Deoxyguanosine 5'-triphosphate:oxydized-thioredoxin 2'-oxidoreductase | GTP + trdrd → H2O + dGTP + trdox | cytosol | 1.17.4.2 | CDA11855.1 | -
rxn01354_c0: dGTP:pyruvate 2-O-phosphotransferase | dGTP + Pyruvate ⇌ dGDP + Phosphoenolpyruvate + H+ | cytosol | 2.7.1.40 | CDA11955.1 | -
rxn00840_c0: dATP:pyruvate 2-O-phosphotransferase | Pyruvate + dATP ⇌ Phosphoenolpyruvate + H+ + dADP | cytosol | 2.7.1.40 | CDA11955.1 | -
rxn01127_c0: ATP:dAMP phosphotransferase | dAMP + ATP + H+ ⇌ ADP + dADP | cytosol | 2.7.4.11, 2.7.4.3 | CDA12060.1 | -
rxn01509_c0: ATP:(d)GMP phosphotransferase | dGMP + ATP + H+ ⇌ ADP + dGDP | cytosol | 2.7.4.12, 2.7.4.8 | CDA12540.1 | -
rxn01352_c0: dGTP triphosphohydrolase | H2O + dGTP ⇌ Deoxyguanosine + Triphosphate | cytosol | 3.1.5.1 | CDA12817.1 | -
rxn01351_c0: 2'-Deoxyguanosine 5'-triphosphate diphosphohydrolase | H2O + dGTP → PPi + 2 H+ + dGMP | cytosol | 3.6.1.-, 3.6.1.19 | CDA12327.1 | -
rxn05115_c0: 5-carboxyamino-1-(5-phospho-D-ribosyl)imidazole carboxymutase | 5-phosphoribosyl-5-carboxyaminoimidazole ⇌ 5'-Phosphoribosyl-4-carboxy-5-aminoimidazole | cytosol | 5.4.99.18 | CDA12150.1 | -
rxn03147_c0: 1-(5-Phosphoribosyl)-5-amino-4-carboxyimidazole:L-aspartate ligase (ADP-forming) | 5'-Phosphoribosyl-4-carboxy-5-aminoimidazole + ATP + L-Aspartate → SAICAR + ADP + Phosphate + H+ | cytosol | 6.3.2.6 | CDA13187.1 | -
rxn00775_c0: ADPribose ribophosphohydrolase | ADPribose + H2O → AMP + 2 H+ + ribose-5-phosphate | cytosol | 3.6.1.-, 3.6.1.13, 3.6.1.21 | CDA13171.1 | -
rxn00304_c0: GTP:pyruvate 2-O-phosphotransferase | Pyruvate + GTP → GDP + Phosphoenolpyruvate + H+ | cytosol | 2.7.1.40 | CDA11955.1 | -
rxn00303_c0: ATP:GTP 3'-diphosphotransferase | ATP + GTP → Guanosine 5'-triphosphate,3'-diphosphate + AMP + 2 H+ | cytosol | 2.7.6.5 | CDA12321.1 | -
rxn02521_c0: 2',3'-Cyclic AMP 3'-nucleotidohydrolase | 2',3'-Cyclic AMP + H2O → 3'-AMP + H+ | cytosol | 3.1.4.16 | CDA12400.1 | -
rxn03483_c0: 2',3'-Cyclic GMP 3'-nucleotidohydrolase | 2',3'-Cyclic GMP + H2O → Gp + H+ | cytosol | 3.1.4.16 | CDA12400.1 | -
rxn00241_c0: GTP phosphohydrolase (vesicle-releasing) | H2O + GTP → Phosphate + GDP + H+ | cytosol | 3.6.1.15, 3.6.1.5, 3.6.5.1 | CDA12550.1 | -
rxn00301_c0: GTP diphosphohydrolase (diphosphate-forming) | H2O + GTP → PPi + 2 H+ + GMP | cytosol | 3.6.1.19, 3.6.1.8 | CDA12327.1 | -
rxn05233_c0: 2'-Deoxyguanosine 5'-diphosphate:oxidized-thioredoxin 2'-oxidoreductase | GDP + trdrd → H2O + dGDP + trdox | cytosol | 1.17.4.1 | CDA12728.1 | -
rxn00063_c0: ATP diphosphohydrolase (diphosphate-forming) | H2O + ATP → PPi + AMP + 2 H+ | cytosol | 3.6.1.8 | CDA12327.1 | -
rxn02518_c0: 2'-Deoxyinosine-5'-triphosphate pyrophosphohydrolase | dITP + H2O → dIMP + PPi + 2 H+ | cytosol | 3.6.1.-, 3.6.1.19 | CDA11939.1 | -
rxn05232_c0: 2'-Deoxyadenosine 5'-triphosphate:oxydized-thioredoxin 2'-oxidoreductase | ATP + trdrd → H2O + dATP + trdox | cytosol | 1.17.4.2 | CDA11855.1 | -
rxn04457_c0: rxn04457 | 5-Hydroxy-2-oxo-4-ureido-2,5-dihydro-1H-imidazole-5-carboxylate → (R)-Allantoin + CO2 | cytosol | - | - | -
rxn00237_c0: ATP:GDP phosphotransferase | ATP + GDP → ADP + GTP | cytosol | 2.7.4.6 | - | -
rxn01508_c0: ATP:deoxyadenosine 5'-phosphotransferase | ATP + Deoxyadenosine → ADP + H+ + dAMP | cytosol | 2.7.1.76 | - | -
rxn00134_c0: ATP:adenosine 5'-phosphotransferase | ATP + Adenosine → ADP + AMP + H+ | cytosol | 2.7.1.20, 2.7.1.74 | - | -

Genes: CDA12399.1, CDA12249.1, CDA13186.1, CDA12444.1, CDA11939.1, CDA12321.1, CDA12060.1, CDA11955.1, CDA12471.1, CDA11855.1, CDA12954.1, CDA12953.1, CDA12472.1, CDA12817.1, CDA12540.1, CDA13187.1, CDA12394.1, CDA12153.1, CDA12150.1, CDA13171.1, CDA12154.1, CDA12151.1, CDA11892.1, CDA12400.1, CDA13411.1, CDA12550.1, CDA12327.1, CDA13363.1, CDA12728.1, CDA12152.1